beta-Alanine metabolism in Chroococcidiopsis thermalis PCC 7203
Subsystem of Path2Models BMID000000142554, a genome-scale metabolic model of Chroococcidiopsis thermalis PCC 7203. It holds 8 reactions and 7 genes.
The model assigns no subsystems; reactions are grouped by the KEGG pathway of their KEGG reaction, so a group may be only a fragment of its pathway. Arrows are two-way because the pipeline did not curate directions.

- H(+) + 5'-S-methyl-5'-thioadenosine + spermine(4+) <-> spermidine(3+) + S-adenosylmethioninaminium in the intracellular. S-adenosylmethioninamine:spermidine 3-aminopropyltransferase (EC 2.5.1.16, 2.5.1.22), encoded by Chro_4349. KEGG R02869.
- H(+) + diphosphate(3-) + AMP + (R)-pantothenate <-> beta-alanine zwitterion + ATP + (R)-pantoate in the intracellular. (R)-Pantoate:beta-alanine ligase (AMP-forming) (EC 6.3.2.1), encoded by Chro_5518. KEGG R02473.
- 3-oxopropanoate + L-alanine zwitterion <-> beta-alanine zwitterion + pyruvate in the intracellular. L-Alanine:3-oxopropanoate aminotransferase (EC 2.6.1.18), encoded by Chro_2778 or Chro_4116. KEGG R00907.
- 3-oxopropanoate + L-glutamate <-> beta-alanine zwitterion + 2-oxoglutarate in the intracellular. beta-alanine:2-oxoglutarate aminotransferase (EC 2.6.1.19, 2.6.1.55), encoded by Chro_4116 or Chro_2778. KEGG R00908.
- H(+) + L-aspartate(1-) <-> CO(2) + beta-alanine zwitterion in the intracellular. L-aspartate 1-carboxy-lyase (beta-alanine-forming) (EC 4.1.1.11, 4.1.1.15), encoded by Chro_2806. KEGG R00489.
- CoA + 3-oxopropanoate + NAD(+) <-> NADH(2-) + CO(2) + acetyl-CoA(4-) in the intracellular. 3-Oxopropanoate:NAD+ oxidoreductase (decarboxylating, CoA-acetylating) (EC 1.2.1.-, 1.2.1.18, 1.2.1.27), encoded by Chro_5515. KEGG R00705.
- CO(2) + acetyl-CoA(4-) + NADPH <-> CoA + 3-oxopropanoate + NADP(+) in the intracellular. 3-Oxopropanoate:NADP+ oxidoreductase (decarboxylating, CoA-acetylating) (EC 1.2.1.-, 1.2.1.18), encoded by Chro_5515. KEGG R00706.
- H2O + propane-1,3-diamine + dioxygen <-> NH4(+) + hydrogen peroxide + 3-ammoniopropanal in the intracellular. primary-amine oxidase (EC 1.4.3.21, 1.4.3.22, 1.4.3.6), encoded by Chro_3560. KEGG R03139.